Achromobacter xylosoxidans GCA_001298935.1 (cristalzucsd/Achromobacter_xylosoxidans): Lipopolysaccharide Biosynthesis / Recycling
Organism: Achromobacter xylosoxidans
41 reactions and 34 genes.
The model file names no subsystems; reactions are grouped by the subsystem or pathway that their identifiers have in BiGG, VMH, KEGG or MetaCyc, so a group may be only a fragment of its pathway.

1. 3-deoxy -D-manno-octulosonic -acid 8-phosphate synthase, EC 2.5.1.55
   Phosphoenolpyruvate + H2O + D-Arabinose 5-phosphate -> Phosphate + 3-Deoxy-D-manno-octulosonate 8-phosphate  (cytoplasm)
   Genes: G_CUJ03333__46__1 [CUJ03333.1]

2. 3-deoxy-manno-octulosonate-8-phosphatase, EC 3.1.3.45
   H2O + 3-Deoxy-D-manno-octulosonate 8-phosphate -> Phosphate + 3-Deoxy-D-manno-2-octulosonate  (cytoplasm)
   Genes: G_CUJ34678__46__1 [CUJ34678.1]

3. 3-deoxy-manno-octulosonate cytidylyltransferase, EC 2.7.7.38
   CTP + 3-Deoxy-D-manno-2-octulosonate -> Diphosphate + CMP-3-deoxy-D-manno-octulosonate  (cytoplasm)
   Genes: G_CUJ05431__46__1 [CUJ05431.1]

4. 3-deoxy-D-manno-octulosonic acid transferase, EC 2.4.99.12
   CMP-3-deoxy-D-manno-octulosonate + 2,3,2'3'-Tetrakis(beta-hydroxymyristoyl)-D-glucosaminyl-1,6-beta-D-glucosamine 1,4'-bisphosphate -> H+ + CMP + KDO-lipid IV(A)  (cytoplasm)
   Genes: G_CUJ37793__46__1 [CUJ37793.1]

5. 3-deoxy-D-manno-octulosonic acid transferase, EC 2.4.99.13
   CMP-3-deoxy-D-manno-octulosonate + KDO-lipid IV(A) -> H+ + CMP + KDO(2)-lipid IV(A)  (cytoplasm)
   Genes: G_CUJ37793__46__1 [CUJ37793.1]

6. Endotoxin Synthesis (lauroyl transferase), EC 2.3.1.241
   Dodecanoyl-ACP (n-C12:0ACP) + KDO(2)-lipid IV(A) -> KDO(2)-lipid IV(A) with laurate + Acyl carrier protein  (cytoplasm)
   Genes: G_CUJ37107__46__1 [CUJ37107.1] or G_CUJ37107__46__1 [CUJ37107.1]

7. UDP-N-acetylglucosamine acyltransferase, EC 2.3.1.129
   UDP-N-acetyl-D-glucosamine + (R)-3-Hydroxytetradecanoyl-[acyl-carrier protein] <-> UDP-3-O-(3-hydroxytetradecanoyl)-N-acetylglucosamine + Acyl carrier protein  (cytoplasm)
   Genes: G_CUI75797__46__1 [CUI75797.1]

8. UDP-3-O-acetylglucosamine deacetylase, EC 3.5.1.108
   UDP-3-O-(3-hydroxytetradecanoyl)-N-acetylglucosamine + H2O -> Acetate + UDP-3-O-(3-hydroxytetradecanoyl)-D-glucosamine  (cytoplasm)
   Genes: G_CUI51286__46__1 [CUI51286.1]

9. UDP-3-O-(3-hydroxymyristoyl)glucosamine acyltransferase, EC 2.3.1.191
   UDP-3-O-(3-hydroxytetradecanoyl)-D-glucosamine + (R)-3-Hydroxytetradecanoyl-[acyl-carrier protein] -> H+ + UDP-2,3-bis(3-hydroxytetradecanoyl)glucosamine + Acyl carrier protein  (cytoplasm)
   Genes: G_CUI75852__46__1 [CUI75852.1]

10. UDP-sugar hydrolase, EC 3.6.1.54
   UDP-2,3-bis(3-hydroxytetradecanoyl)glucosamine + H2O -> 2 H+ + UMP + 2,3-Bis(3-hydroxytetradecanoyl)-beta-D-glucosaminyl 1-phosphate  (cytoplasm)
   Genes: G_CUJ71743__46__1 [CUJ71743.1]

11. Lipid A disaccaride synthase, EC 2.4.1.182
   2,3-Bis(3-hydroxytetradecanoyl)-beta-D-glucosaminyl 1-phosphate + UDP-2,3-bis(3-hydroxytetradecanoyl)glucosamine -> H+ + Lipid A Disaccharide + UDP  (cytoplasm)
   Genes: G_CUI75770__46__1 [CUI75770.1]

12. Tetraacyldisaccharide 4'kinase, EC 2.7.1.130
   ATP + Lipid A Disaccharide -> H+ + ADP + 2,3,2'3'-Tetrakis(beta-hydroxymyristoyl)-D-glucosaminyl-1,6-beta-D-glucosamine 1,4'-bisphosphate  (cytoplasm)
   Genes: G_CUJ05367__46__1 [CUJ05367.1]

13. Endotoxin Synthesis (myristoyl transferase), EC 2.3.1.243
   KDO(2)-lipid IV(A) with laurate + Myristoyl-ACP (n-C14:0ACP) -> KDO(2)-lipid (A) + Acyl carrier protein  (cytoplasm)
   Genes: G_CUJ37131__46__1 [CUJ37131.1]

14. Lipid A transport via ABC system (periplasm)
   KDO(2)-lipid (A) [cytoplasm] + ATP [cytoplasm] + H2O [cytoplasm] -> H+ [cytoplasm] + ADP [cytoplasm] + Phosphate [cytoplasm] + KDO(2)-lipid (A) [periplasm]
   Genes: G_CUJ69274__46__1 [CUJ69274.1]

15. Lipid A transport via ABC system (periplasm to extracellular)
   KDO(2)-lipid (A) [periplasm] + ATP [cytoplasm] + H2O [cytoplasm] -> H+ [cytoplasm] + ADP [cytoplasm] + Phosphate [cytoplasm] + KDO(2)-lipid (A) [extracellular]
   Genes: (G_CUJ69716__46__1 [CUJ69716.1] or G_CUJ69716__46__1 [CUJ69716.1]) and G_CUJ34733__46__1 [CUJ34733.1] and G_CUJ34715__46__1 [CUJ34715.1] and G_CUI35062__46__1 [CUI35062.1] and G_CUJ73517__46__1 [CUJ73517.1] and G_CUJ34700__46__1 [CUJ34700.1] and G_CUI49850__46__1 [CUI49850.1]

16. Lipid A:hexadecanoate transferase (n-C16:0) (extracellular membrane)
   H+ + KDO(2)-lipid (A) + Hexadecanoate (n-C16:0) -> Hepta-acylated KDO(2)-lipid (A) + H2O  (extracellular)
   Genes: G_CUI50982__46__1 [CUI50982.1]

17. Heptosyltransferase I (LPS core synthesis), EC 2.4
   ADP-L-glycero-D-manno-heptose + KDO(2)-lipid (A) -> H+ + Heptosyl-kdo2-lipidA + ADP  (cytoplasm)
   Genes: G_CUJ37817__46__1 [CUJ37817.1]

18. Endotoxin Synthesis (palmitoleoyl ACP)
   Cis-hexadec-9-enoyl-[acyl-carrier protein] (n-C16:1) + KDO(2)-lipid IV(A) -> KDO(2)-lipid IV(A) with palmitoleoyl + Acyl carrier protein  (cytoplasm)
   Genes: G_CUJ37131__46__1 [CUJ37131.1]

19. Endotoxin Synthesis (myristoyl transferase)
   KDO(2)-lipid IV(A) with palmitoleoyl + Myristoyl-ACP (n-C14:0ACP) -> Cold adapted KDO(2)-lipid (A) + Acyl carrier protein  (cytoplasm)
   Genes: G_CUJ37131__46__1 [CUJ37131.1]

20. Lipid (cold) A transport via ABC system (periplasm)
   ATP [cytoplasm] + H2O [cytoplasm] + Cold adapted KDO(2)-lipid (A) [cytoplasm] -> H+ [cytoplasm] + Cold adapted KDO(2)-lipid (A) [periplasm] + ADP [cytoplasm] + Phosphate [cytoplasm]
   Genes: G_CUJ69274__46__1 [CUJ69274.1]

21. Cold lipid A transport via ABC system (periplasm to extracellular)
   Cold adapted KDO(2)-lipid (A) [periplasm] + ATP [cytoplasm] + H2O [cytoplasm] -> H+ [cytoplasm] + ADP [cytoplasm] + Cold adapted KDO(2)-lipid (A) [extracellular] + Phosphate [cytoplasm]
   Genes: G_CUJ34733__46__1 [CUJ34733.1]

22. Glucosyltransferase I (LPS core synthesis)
   Inner core oligosaccharide lipid A (E coli) + UDPglucose -> H+ + Glucosyl-inner core oligosaccharide lipid A + UDP  (cytoplasm)
   Genes: G_CUJ69169__46__1 [CUJ69169.1]

23. Glucosyltransferase III (LPS core synthesis)
   Glucosyl-galactosyl-glucosyl-inner core oligosaccharide lipid A + UDPglucose -> H+ + Glucosyl-glucosyl-galactosyl-glucosyl-inner core oligosaccharide lipid A + UDP  (cytoplasm)
   Genes: G_CUJ69198__46__1 [CUJ69198.1]

24. Heptosyltransferase IV (LPS core synthesis), EC 2.4.1.56
   ADP-L-glycero-D-manno-heptose + Glucosyl-glucosyl-galactosyl-glucosyl-inner core oligosaccharide lipid A -> H+ + ADP + Core oligosaccharide lipid A  (cytoplasm)
   Genes: G_CUJ65994__46__1 [CUJ65994.1]

25. Core oligosaccharide lipid A transport via ABC system (periplasm)
   ATP [cytoplasm] + H2O [cytoplasm] + Core oligosaccharide lipid A [cytoplasm] -> H+ [cytoplasm] + ADP [cytoplasm] + Phosphate [cytoplasm] + Core oligosaccharide lipid A [periplasm]
   Genes: G_CUJ69274__46__1 [CUJ69274.1]

26. Core oligosaccharide lipid A transport via ABC system (periplasm to extracellular)
   ATP [cytoplasm] + Core oligosaccharide lipid A [periplasm] + H2O [cytoplasm] -> H+ [cytoplasm] + ADP [cytoplasm] + Phosphate [cytoplasm] + Core oligosaccharide lipid A [extracellular]
   Genes: (G_CUJ69716__46__1 [CUJ69716.1] or G_CUJ69716__46__1 [CUJ69716.1]) and G_CUJ34733__46__1 [CUJ34733.1] and G_CUJ34715__46__1 [CUJ34715.1] and G_CUI35062__46__1 [CUI35062.1] and G_CUJ73517__46__1 [CUJ73517.1] and G_CUJ34700__46__1 [CUJ34700.1] and G_CUI49850__46__1 [CUI49850.1]

27. Core oligosaccharide lipid A:hexadecanoate transferase (n-C16:0) (extracellular membrane)
   H+ + Core oligosaccharide lipid A + Hexadecanoate (n-C16:0) -> Hepta-acylated core oligosaccharide lipid A (E. coli) + H2O  (extracellular)
   Genes: G_CUI50982__46__1 [CUI50982.1]

28. Enterobacterial common antigen transferase (flippase, cytoplasm to periplasm)
   Undecaprenyl-diphospho N-acetylglucosamine-N-acetylmannosaminuronate-N-acetamido-4,6-dideoxy-D-galactose [cytoplasm] -> Undecaprenyl-diphospho N-acetylglucosamine-N-acetylmannosaminuronate-N-acetamido-4,6-dideoxy-D-galactose [periplasm]
   Genes: G_CUJ36717__46__1 [CUJ36717.1]

29. KDO(2)-lipid IV A transport via ABC system (periplasm to extracellular)
   ATP [cytoplasm] + KDO(2)-lipid IV(A) [periplasm] + H2O [cytoplasm] -> H+ [cytoplasm] + ADP [cytoplasm] + Phosphate [cytoplasm] + KDO(2)-lipid IV(A) [extracellular]
   Genes: G_CUJ34733__46__1 [CUJ34733.1]

30. Arabinose modified core oligosaccharide lipid A transport via ABC system (periplasm to extracellular)
   ATP [cytoplasm] + 4-Amino-4-deoxy-L-arabinose modified core oligosaccharide lipid A [periplasm] + H2O [cytoplasm] -> H+ [cytoplasm] + ADP [cytoplasm] + Phosphate [cytoplasm] + 4-Amino-4-deoxy-L-arabinose modified core oligosaccharide lipid A [extracellular]
   Genes: G_CUJ34733__46__1 [CUJ34733.1]

31. Enterobacterial common antigen (x4) core oligosaccharide lipid A transport via ABC system (periplasm to extracellular)
   ATP [cytoplasm] + (enterobacterial common antigen)x4 core oligosaccharide lipid A [periplasm] + H2O [cytoplasm] -> H+ [cytoplasm] + ADP [cytoplasm] + Phosphate [cytoplasm] + (enterobacterial common antigen)x4 core oligosaccharide lipid A [extracellular]
   Genes: G_CUI29301__46__1 [CUI29301.1]

32. Core oligosaccharide lipid A diphosphate transport via ABC system (periplasm to extracellular)
   Core oligosaccharide lipid A diphosphate [periplasm] + ATP [cytoplasm] + H2O [cytoplasm] -> H+ [cytoplasm] + ADP [cytoplasm] + Phosphate [cytoplasm] + Core oligosaccharide lipid A diphosphate [extracellular]
   Genes: G_CUJ34733__46__1 [CUJ34733.1]

33. Sedoheptulose 7-phosphate isomerase, EC 5.3.1.28
   Sedoheptulose 7-phosphate -> D-Glycero-D-manno-heptose 7-phosphate  (cytoplasm)
   Genes: G_CUJ35032__46__1 [CUJ35032.1]

34. D-glycero-D-manno-heptose 7-phosphate kinase
   ATP + D-Glycero-D-manno-heptose 7-phosphate -> H+ + ADP + D-Glycero-D-manno-heptose 1,7-bisphosphate  (cytoplasm)
   Genes: G_CUI31383__46__1 [CUI31383.1]

35. D-glycero-D-manno-heptose 1,7-bisphosphate phosphatase
   H2O + D-Glycero-D-manno-heptose 1,7-bisphosphate -> Phosphate + D-Glycero-D-manno-heptose 1-phosphate  (cytoplasm)
   Genes: G_CUI49534__46__1 [CUI49534.1]

36. D-glycero-D-manno-hepose 1-phosphate adenyltransferase, EC 2.7.7.70
   H+ + ATP + D-Glycero-D-manno-heptose 1-phosphate -> Diphosphate + ADP-D-glycero-D-manno-heptose  (cytoplasm)
   Genes: G_CUJ66832__46__1 [CUJ66832.1] or G_CUI31383__46__1 [CUI31383.1]

37. ADP-D-glycero-D-manno-heptose epimerase, EC 5.1.3.20
   ADP-D-glycero-D-manno-heptose -> ADP-L-glycero-D-manno-heptose  (cytoplasm)
   Genes: G_CUI31353__46__1 [CUI31353.1]

38. Heptosyltransferase III (LPS core synthesis)
   ADP-L-glycero-D-manno-heptose + Phospho-heptosyl-heptosyl-kdo2-lipidA -> Heptosyl-phospho-heptosyl-heptosyl-kdo2-lipidA + H+ + ADP  (cytoplasm)
   Genes: G_CUJ37817__46__1 [CUJ37817.1]

39. Phosphoethanolamine lipid A transport via ABC system (periplasm to extracellular)
   ATP [cytoplasm] + Phosphoethanolamine KDO(2)-lipid (A) [periplasm] + H2O [cytoplasm] -> H+ [cytoplasm] + ADP [cytoplasm] + Phosphate [cytoplasm] + Phosphoethanolamine KDO(2)-lipid (A) [extracellular]
   Genes: G_CUJ47552__46__1 [CUJ47552.1]

40. O16 antigen (x4) core oligosaccharide lipid A transport via ABC system (periplasm to extracellular)
   ATP [cytoplasm] + H2O [cytoplasm] + (O16 antigen)x4 core oligosaccharide lipid A [periplasm] -> H+ [cytoplasm] + (O16 antigen)x4 core oligosaccharide lipid A [extracellular] + ADP [cytoplasm] + Phosphate [cytoplasm]
   Genes: (G_CUJ69716__46__1 [CUJ69716.1] or G_CUJ69716__46__1 [CUJ69716.1]) and G_CUJ34733__46__1 [CUJ34733.1] and G_CUJ34715__46__1 [CUJ34715.1] and G_CUI35062__46__1 [CUI35062.1] and G_CUJ73517__46__1 [CUJ73517.1] and G_CUJ34700__46__1 [CUJ34700.1] and G_CUI49850__46__1 [CUI49850.1]

41. Undecaprenyl phosphate-L-Ara4FN transferase
   Uridine 5''-diphospho-{beta}-4-deoxy-4-formamido-L-arabinose + Undecaprenyl phosphate -> Undecaprenyl phosphate-4-amino-4-formyl-L-arabinose + UDP  (cytoplasm)
   Genes: G_CUJ56179__46__1 [CUJ56179.1]